bin5.mdl (vicru93/Community-scale-metabolic-modelling-in-AD): Methane metabolism
Organism: an organism or community that the file does not name
4 reactions and 10 genes.
The model file names no subsystems; reactions are grouped by the subsystem or pathway that their identifiers have in BiGG, VMH, KEGG or MetaCyc, so a group may be only a fragment of its pathway.

1. S-(hydroxymethyl)glutathione synthase (rxn04791_c0), EC 4.4.1.22
   GSH + Formaldehyde ⇌ S-(Hydroxymethyl)glutathione  (cytosol)

2. ATP:D-fructose-6-phosphate 1-phosphotransferase (rxn00545_c0), EC 2.7.1.11
   ATP + D-fructose-6-phosphate → ADP + H+ + D-fructose-1,6-bisphosphate  (cytosol)
   Genes: bin5.fa_assembly.RAST.CDS.982_mRNA and bin5.fa_assembly.RAST.CDS.128 and bin5.fa_assembly.RAST.CDS.982 and bin5.fa_assembly.RAST.CDS.128_mRNA

3. D-fructose-1,6-bisphosphate D-glyceraldehyde-3-phosphate-lyase (glycerone-phosphate-forming) (rxn00786_c0), EC 4.1.2.13
   D-fructose-1,6-bisphosphate ⇌ Glycerone-phosphate + Glyceraldehyde3-phosphate  (cytosol)
   Genes: bin5.fa_assembly.RAST.CDS.325 and bin5.fa_assembly.RAST.CDS.437 and bin5.fa_assembly.RAST.CDS.326 and bin5.fa_assembly.RAST.CDS.326_mRNA and bin5.fa_assembly.RAST.CDS.325_mRNA and bin5.fa_assembly.RAST.CDS.437_mRNA

4. D-Fructose-1,6-bisphosphate 1-phosphohydrolase (rxn00549_c0), EC 3.1.3.11
   H2O + D-fructose-1,6-bisphosphate → Phosphate + D-fructose-6-phosphate  (cytosol)